Glycerophospholipid metabolism in Streptococcus sanguinis SK115 (part 2 of 2)
Subsystem of AGORA2 Streptococcus sanguinis SK115, a genome-scale metabolic model of Streptococcus sanguinis SK115, version 2.01. It holds 196 reactions and 50 genes.

101. anteisoheptadecanoyl-UDP-glucosyltransferase (diglucosyl)
   Monoglucosyl-1,2 dianteisoheptadecanoylglycerol + UDPglucose <=> Diglucosyl-1,2 dianteisoheptadecanoylglycerol + H+ + UDP  (cytosol)

102. anteisoheptadecanoyl-Diacylglycerol kinase, EC 2.7.1.107
   1,2-Dianteisoheptadecanoyl-sn-glycerol + ATP => ADP + H+ + 1,2-dianteisoheptadecanoyl-sn-glycerol 3-phosphate (14-methyl-hexadecanoyl, anteiso-C17)  (cytosol)
   Genes: DQM63_RS01570 [WP_000301974.1] or HMPREF9382_RS10060 or WP_002906944.1 or WP_002906169.1

103. isotetradecanoyl-glycerol-3-phosphate O-acyltransferase, EC 2.3.1.15
   Glycerol 3-phosphate + H+ + fa1coa,Iso-C14:0 CoA Isotetradecanoyl-CoA => 1-isotetradecanoyl-sn-glycerol 3-phosphate (12-methyl-tridecanoyl, iso-C14) + CoA  (cytosol)
   Genes: WP_002906497.1 or (HMPREF9382_RS02445 and HMPREF9382_RS08125)

104. isotetradecanoyl-1-acylglycerol-3-phosphate O-acyltransferase, EC 2.3.1.51
   1-isotetradecanoyl-sn-glycerol 3-phosphate (12-methyl-tridecanoyl, iso-C14) + fa1coa,Iso-C14:0 CoA Isotetradecanoyl-CoA => CoA + H+ + 1,2-diisotetradecanoyl-sn-glycerol 3-phosphate (12-methyl-tridecanoyl, iso-C14)  (cytosol)
   Genes: HMPREF9382_RS05775 or WP_002907001.1

105. isotetradecanoyl-phosphatidate cytidylyltransferase, EC 2.7.7.41
   CTP + H+ + 1,2-diisotetradecanoyl-sn-glycerol 3-phosphate (12-methyl-tridecanoyl, iso-C14) => CDP-1,2-diisotetradecanoylglycerol (12-methyl-tridecanoyl, iso-C14) + Diphosphate  (cytosol)
   Genes: WP_002907967.1 or HMPREF9382_RS01160

106. isotetradecanoyl-CDPdiacylglycerolsn-glycerol-3-phosphate 3-phosphatidyltransferase, EC 2.7.8.5
   CDP-1,2-diisotetradecanoylglycerol (12-methyl-tridecanoyl, iso-C14) + Glycerol 3-phosphate => CMP + H+ + Phosphatidylglycerophosphate (12-methyltridecanoyl, iso-C14)  (cytosol)
   Genes: HMPREF9382_RS02670 or WP_002907613.1

107. isotetradecanoyl-Phosphatidylglycerophosphate phosphohydrolase, EC 3.1.3.27
   H2O + Phosphatidylglycerophosphate (12-methyltridecanoyl, iso-C14) => Phosphatidylglycerol (12-methyltridecanoyl, iso-C14) + phosphate  (cytosol)
   Genes: HMPREF9382_RS06125

108. isotetradecanoyl-CDPdiacylglycerol-serine O-phosphatidyltransferase, EC 2.7.8.8
   CDP-1,2-diisotetradecanoylglycerol (12-methyl-tridecanoyl, iso-C14) + L-serine => CMP + H+ + Phosphatidylserine (12-methyl-tridecanoyl, iso-C14)  (cytosol)
   Genes: HMPREF9382_RS07135

109. isotetradecanoyl-phosphatidylserine decarboxylase, EC 4.1.1.65
   H+ + Phosphatidylserine (12-methyl-tridecanoyl, iso-C14) => CO2 + Phosphatidylethanolamine (12-methyl-tridecanoyl, iso-C14)  (cytosol)
   Genes: WP_002906719.1 or HMPREF9382_RS07140

110. isopentadecanoyl-glycerol-3-phosphate O-acyltransferase, EC 2.3.1.15
   Glycerol 3-phosphate + H+ + fa3coa,Iso-C15:0 CoA Isopentadecanoyl-CoA => 1-isopentadecanoyl-sn-glycerol 3-phosphate (13-methyl-tetradecanoyl, iso-C15) + CoA  (cytosol)
   Genes: WP_002906497.1 or (HMPREF9382_RS02445 and HMPREF9382_RS08125)

111. isopentadecanoyl-1-acylglycerol-3-phosphate O-acyltransferase, EC 2.3.1.51
   1-isopentadecanoyl-sn-glycerol 3-phosphate (13-methyl-tetradecanoyl, iso-C15) + fa3coa,Iso-C15:0 CoA Isopentadecanoyl-CoA => CoA + H+ + 1,2-diisopentadecanoyl-sn-glycerol 3-phosphate (13-methyl-tetradecanoyl, iso-C15)  (cytosol)
   Genes: HMPREF9382_RS05775 or WP_002907001.1

112. isopentadecanoyl-phosphatidate cytidylyltransferase, EC 2.7.7.41
   CTP + H+ + 1,2-diisopentadecanoyl-sn-glycerol 3-phosphate (13-methyl-tetradecanoyl, iso-C15) => CDP-1,2-diisopentadecanoylglycerol (13-methyl-tetradecanoyl, iso-C15) + Diphosphate  (cytosol)
   Genes: HMPREF9382_RS01160 or WP_002907967.1

113. isopentadecanoyl-CDPdiacylglycerolsn-glycerol-3-phosphate 3-phosphatidyltransferase, EC 2.7.8.5
   CDP-1,2-diisopentadecanoylglycerol (13-methyl-tetradecanoyl, iso-C15) + Glycerol 3-phosphate => CMP + H+ + Phosphatidylglycerophosphate (13-methyltetradecanoyl, iso-C15)  (cytosol)
   Genes: WP_002907613.1 or HMPREF9382_RS02670

114. isopentadecanoyl-Phosphatidylglycerophosphate phosphohydrolase, EC 3.1.3.27
   H2O + Phosphatidylglycerophosphate (13-methyltetradecanoyl, iso-C15) => Phosphatidylglycerol (13-methyltetradecanoyl, iso-C15) + phosphate  (cytosol)
   Genes: HMPREF9382_RS06125

115. isopentadecanoyl-CDPdiacylglycerol-serine O-phosphatidyltransferase, EC 2.7.8.8
   CDP-1,2-diisopentadecanoylglycerol (13-methyl-tetradecanoyl, iso-C15) + L-serine => CMP + H+ + Phosphatidylserine (13-methyl-tetradecanoyl, iso-C15)  (cytosol)
   Genes: HMPREF9382_RS07135

116. isopentadecanoyl-phosphatidylserine decarboxylase, EC 4.1.1.65
   H+ + Phosphatidylserine (13-methyl-tetradecanoyl, iso-C15) => CO2 + Phosphatidylethanolamine (13-methyl-tetradecanoyl, iso-C15)  (cytosol)
   Genes: WP_002906719.1 or HMPREF9382_RS07140

117. isohexadecanoyl-glycerol-3-phosphate O-acyltransferase, EC 2.3.1.15
   Glycerol 3-phosphate + H+ + fa6coa,Iso-C16:0 CoA Isohexadecanoyl-CoA => 1-isohexadecanoyl-sn-glycerol 3-phosphate (14-methyl-pentadecanoyl, iso-C16) + CoA  (cytosol)
   Genes: WP_002906497.1 or (HMPREF9382_RS02445 and HMPREF9382_RS08125)

118. isohexadecanoyl-1-acylglycerol-3-phosphate O-acyltransferase, EC 2.3.1.51
   1-isohexadecanoyl-sn-glycerol 3-phosphate (14-methyl-pentadecanoyl, iso-C16) + fa6coa,Iso-C16:0 CoA Isohexadecanoyl-CoA => CoA + H+ + 1,2-diisohexadecanoyl-sn-glycerol 3-phosphate (14-methyl-pentadecanoyl, iso-C16)  (cytosol)
   Genes: HMPREF9382_RS05775 or WP_002907001.1

119. isohexadecanoyl-phosphatidate cytidylyltransferase, EC 2.7.7.41
   CTP + H+ + 1,2-diisohexadecanoyl-sn-glycerol 3-phosphate (14-methyl-pentadecanoyl, iso-C16) => CDP-1,2-diisohexadecanoylglycerol (14-methyl-pentadecanoyl, iso-C16) + Diphosphate  (cytosol)
   Genes: WP_002907967.1 or HMPREF9382_RS01160

120. isohexadecanoyl-CDPdiacylglycerolsn-glycerol-3-phosphate 3-phosphatidyltransferase, EC 2.7.8.5
   CDP-1,2-diisohexadecanoylglycerol (14-methyl-pentadecanoyl, iso-C16) + Glycerol 3-phosphate => CMP + H+ + Phosphatidylglycerophosphate (14-methylpentadecanoyl, iso-C16)  (cytosol)
   Genes: WP_002907613.1 or HMPREF9382_RS02670

121. isohexadecanoyl-Phosphatidylglycerophosphate phosphohydrolase, EC 3.1.3.27
   H2O + Phosphatidylglycerophosphate (14-methylpentadecanoyl, iso-C16) => Phosphatidylglycerol (14-methylpentadecanoyl, iso-C16) + phosphate  (cytosol)
   Genes: HMPREF9382_RS06125

122. isohexadecanoyl-CDPdiacylglycerol-serine O-phosphatidyltransferase, EC 2.7.8.8
   CDP-1,2-diisohexadecanoylglycerol (14-methyl-pentadecanoyl, iso-C16) + L-serine => CMP + H+ + Phosphatidylserine (14-methyl-pentadecanoyl, iso-C16)  (cytosol)
   Genes: HMPREF9382_RS07135

123. isohexadecanoyl-phosphatidylserine decarboxylase, EC 4.1.1.65
   H+ + Phosphatidylserine (14-methyl-pentadecanoyl, iso-C16) => CO2 + Phosphatidylethanolamine (14-methyl-pentadecanoyl, iso-C16)  (cytosol)
   Genes: HMPREF9382_RS07140 or WP_002906719.1

124. isoheptadecanoyl-glycerol-3-phosphate O-acyltransferase, EC 2.3.1.15
   Glycerol 3-phosphate + fa11coa, Iso-C17:0 CoA Isoheptadecanoyl-CoA => 1-isoheptadecanoyl-sn-glycerol 3-phosphate (15-methyl-hexadecanoyl, iso-C17) + CoA  (cytosol)
   Genes: WP_002906497.1 or (HMPREF9382_RS08125 and HMPREF9382_RS02445)

125. isoheptadecanoyl-1-acylglycerol-3-phosphate O-acyltransferase, EC 2.3.1.51
   1-isoheptadecanoyl-sn-glycerol 3-phosphate (15-methyl-hexadecanoyl, iso-C17) + fa11coa, Iso-C17:0 CoA Isoheptadecanoyl-CoA => CoA + 1,2-diisoheptadecanoyl-sn-glycerol 3-phosphate (15-methyl-hexadecanoyl, iso-C17)  (cytosol)
   Genes: WP_002907001.1 or HMPREF9382_RS05775

126. isoheptadecanoyl-phosphatidate cytidylyltransferase, EC 2.7.7.41
   CTP + H+ + 1,2-diisoheptadecanoyl-sn-glycerol 3-phosphate (15-methyl-hexadecanoyl, iso-C17) => CDP-1,2-diisoheptadecanoylglycerol (15-methyl-hexadecanoyl, iso-C17) + Diphosphate  (cytosol)
   Genes: HMPREF9382_RS01160 or WP_002907967.1

127. isoheptadecanoyl-CDPdiacylglycerolsn-glycerol-3-phosphate 3-phosphatidyltransferase, EC 2.7.8.5
   CDP-1,2-diisoheptadecanoylglycerol (15-methyl-hexadecanoyl, iso-C17) + Glycerol 3-phosphate => CMP + H+ + Phosphatidylglycerophosphate (15-methyl-hexadecanoyl, iso-C17)  (cytosol)
   Genes: HMPREF9382_RS02670 or WP_002907613.1

128. isoheptadecanoyl-Phosphatidylglycerophosphate phosphohydrolase, EC 3.1.3.27
   H2O + Phosphatidylglycerophosphate (15-methyl-hexadecanoyl, iso-C17) => Phosphatidylglycerol (15-methyl-hexadecanoyl, iso-C17) + phosphate  (cytosol)
   Genes: HMPREF9382_RS06125

129. isoheptadecanoyl-CDPdiacylglycerol-serine O-phosphatidyltransferase, EC 2.7.8.8
   CDP-1,2-diisoheptadecanoylglycerol (15-methyl-hexadecanoyl, iso-C17) + L-serine => CMP + H+ + Phosphatidylserine (15-methyl-hexadecanoyl, iso-C17)  (cytosol)
   Genes: HMPREF9382_RS07135

130. isoheptadecanoyl-phosphatidylserine decarboxylase, EC 4.1.1.65
   H+ + Phosphatidylserine (15-methyl-hexadecanoyl, iso-C17) => CO2 + Phosphatidylethanolamine (15-methyl-hexadecanoyl, iso-C17)  (cytosol)
   Genes: WP_002906719.1 or HMPREF9382_RS07140

131. isoheptadecanoyl-phosphatidic acid phosphatase, EC 3.1.3.4
   H2O + 1,2-diisoheptadecanoyl-sn-glycerol 3-phosphate (15-methyl-hexadecanoyl, iso-C17) => 1,2-Diisoheptadecanoyl-sn-glycerol + phosphate  (cytosol)

132. isoheptadecanoyl-Diacylglycerol kinase, EC 2.7.1.107
   1,2-Diisoheptadecanoyl-sn-glycerol + ATP => ADP + H+ + 1,2-diisoheptadecanoyl-sn-glycerol 3-phosphate (15-methyl-hexadecanoyl, iso-C17)  (cytosol)
   Genes: WP_002906944.1 or WP_002906169.1 or HMPREF9382_RS10060 or DQM63_RS01570 [WP_000301974.1]

133. glycerol-3-phosphate cytidylyltransferase, EC 2.7.7.39
   CTP + Glycerol 3-phosphate + H+ => CDPglycerol + Diphosphate  (cytosol)

134. Glycerol-3-Phosphate Dehydrogenase (NAD), EC 1.1.1.94
   Glycerol 3-phosphate + NAD+ <=> Dihydroxyacetone phosphate + H+ + NADH  (cytosol)
   Genes: HMPREF9382_RS01620 or HMPREF9382_RS01620

135. Alkaline Phosphatase, EC 3.1.3.1
   Dihydroxyacetone phosphate + H2O => glycerone + phosphate  (cytosol)
   Genes: WP_002906178.1

136. Acyl-CoA:glycerone-phosphate O-acyltransferase
   Acyl coenzyme A + Dihydroxyacetone phosphate <=> 1-acylglycerone 3-phosphate(2-) + CoA + H+  (cytosol)
   Genes: WP_002906316.1 or HMPREF9382_RS08855

137. glycerol-3-phosphate dehydrogenase (NADP), EC 1.1.1.94
   Glycerol 3-phosphate + NADP+ => Dihydroxyacetone phosphate + H+ + NADPH  (cytosol)
   Genes: HMPREF9382_RS01620 or HMPREF9382_RS01620

138. glycerol 3 phosphate oxidase, EC 1.1.3.21
   Glycerol 3-phosphate + O2 => Dihydroxyacetone phosphate + Hydrogen peroxide  (cytosol)
   Genes: HMPREF9382_RS10980 or WP_002905837.1

139. Phosphatidylserine syntase (n-C14:0), EC 2.7.8.8
   CDP-1,2-ditetradecanoylglycerol + L-serine => CMP + H+ + phosphatidylserine (ditetradecanoyl, n-C14:0)  (cytosol)
   Genes: HMPREF9382_RS07135

140. Phosphatidylserine decarboxylase (n-C14:0), EC 4.1.1.65
   H+ + phosphatidylserine (ditetradecanoyl, n-C14:0) => CO2 + phosphatidylethanolamine (ditetradecanoyl, n-C14:0)  (cytosol)
   Genes: WP_002906719.1 or HMPREF9382_RS07140

141. apolipoprotein N acyl transferase, EC 2.3.1.-
   Acetyl-CoA + H2O + 2,3,4,5-Tetrahydrodipicolinate <=> N Acetyl L 2 amino 6 oxopimelate + CoA  (cytosol)
   Genes: 888810.3.1755.peg

142. diacylglycerol kinase (n-C12:0), EC 2.7.1.107
   1,2-Diacyl-sn-glycerol (didodecanoyl, n-C12:0) + ATP => ADP + H+ + 1,2-didodecanoyl-sn-glycerol 3-phosphate  (cytosol)
   Genes: WP_002906944.1 or WP_002906169.1 or DQM63_RS01570 [WP_000301974.1] or HMPREF9382_RS10060

143. diacylglycerol kinase (n-C14:0), EC 2.7.1.107
   1,2-Diacyl-sn-glycerol (ditetradecanoyl, n-C14:0) + ATP => ADP + H+ + 1,2-ditetradecanoyl-sn-glycerol 3-phosphate  (cytosol)
   Genes: DQM63_RS01570 [WP_000301974.1] or HMPREF9382_RS10060 or WP_002906169.1 or WP_002906944.1

144. diacylglycerol kinase (n-C14:1), EC 2.7.1.107
   1,2-Diacyl-sn-glycerol (ditetradec-7-enoyl, n-C14:1) + ATP => ADP + H+ + 1,2-ditetradec-7-enoyl-sn-glycerol 3-phosphate  (cytosol)
   Genes: DQM63_RS01570 [WP_000301974.1] or HMPREF9382_RS10060 or WP_002906944.1 or WP_002906169.1

145. diacylglycerol kinase (n-C16:0), EC 2.7.1.107
   1,2-Diacyl-sn-glycerol (dihexadecanoyl, n-C16:0) + ATP => ADP + H+ + 1,2-dihexadecanoyl-sn-glycerol 3-phosphate  (cytosol)
   Genes: HMPREF9382_RS10060 or DQM63_RS01570 [WP_000301974.1] or WP_002906944.1 or WP_002906169.1

146. diacylglycerol kinase (n-C16:1), EC 2.7.1.107
   1,2-Diacyl-sn-glycerol (dihexadec-9-enoyl, n-C16:1) + ATP => ADP + H+ + 1,2-dihexadec-9-enoyl-sn-glycerol 3-phosphate  (cytosol)
   Genes: WP_002906169.1 or WP_002906944.1 or HMPREF9382_RS10060 or DQM63_RS01570 [WP_000301974.1]

147. diacylglycerol kinase (n-C18:1), EC 2.7.1.107
   1,2-Diacyl-sn-glycerol (dioctadec-11-enoyl, n-C18:1) + ATP => ADP + H+ + 1,2-dioctadec-11-enoyl-sn-glycerol 3-phosphate  (cytosol)
   Genes: DQM63_RS01570 [WP_000301974.1] or HMPREF9382_RS10060 or WP_002906169.1 or WP_002906944.1

148. Ethanolamine-Phosphate Cytidylyltransferase, EC 2.7.7.14
   (2-Aminoethyl)phosphonate + CTP + H+ => CMP-2-aminoethylphosphonate + Diphosphate  (cytosol)
   Genes: HMPREF9382_RS05150

149. Glycerophosphodiester Phosphodiesterase (Glycerophosphocholine), EC 3.1.4.2, 3.1.4.46
   sn-Glycero-3-phosphocholine + H2O => Choline + Glycerol 3-phosphate + H+  (cytosol)
   Genes: WP_002907331.1 or HMPREF9382_RS04000

150. Choline dehydrogenase (NADP)
   Choline + NADP+ <=> betaine aldehyde + H+ + NADPH  (cytosol)
   Genes: WP_002907143.1 or HMPREF9382_RS00425 or HMPREF9382_RS06765 or HMPREF9382_RS04895 or HMPREF9382_RS02235 or WP_002898647.1

151. Choline Kinase, EC 2.7.1.32
   ATP + Choline => ADP + choline phosphate(1-) + H+  (cytosol)
   Genes: WP_002907324.1 or HMPREF9382_RS04040

152. anteisopentadecanoyl-Diacylglycerol kinase, EC 2.7.1.107
   1,2-Dianteisopentadecanoyl-sn-glycerol + ATP => ADP + H+ + 1,2-dianteisopentadecanoyl-sn-glycerol 3-phosphate (12-methyl-tetradecanoyl, anteiso-C15)  (cytosol)
   Genes: WP_002906169.1 or WP_002906944.1 or HMPREF9382_RS10060 or DQM63_RS01570 [WP_000301974.1]

153. isohexadecanoyl-Diacylglycerol kinase, EC 2.7.1.107
   1,2-Diisohexadecanoyl-sn-glycerol + ATP => ADP + H+ + 1,2-diisohexadecanoyl-sn-glycerol 3-phosphate (14-methyl-pentadecanoyl, iso-C16)  (cytosol)
   Genes: WP_002906169.1 or WP_002906944.1 or DQM63_RS01570 [WP_000301974.1] or HMPREF9382_RS10060

154. isopentadecanoyl-Diacylglycerol kinase, EC 2.7.1.107
   1,2-Diisopentadecanoyl-sn-glycerol + ATP => ADP + H+ + 1,2-diisopentadecanoyl-sn-glycerol 3-phosphate (13-methyl-tetradecanoyl, iso-C15)  (cytosol)
   Genes: DQM63_RS01570 [WP_000301974.1] or HMPREF9382_RS10060 or WP_002906169.1 or WP_002906944.1

155. isotetradecanoyl-Diacylglycerol kinase, EC 2.7.1.107
   1,2-Diisotetradecanoyl-sn-glycerol + ATP => ADP + H+ + 1,2-diisotetradecanoyl-sn-glycerol 3-phosphate (12-methyl-tridecanoyl, iso-C14)  (cytosol)
   Genes: DQM63_RS01570 [WP_000301974.1] or HMPREF9382_RS10060 or WP_002906169.1 or WP_002906944.1

156. Lysolecithin 2,3-acylmutase
   2-Acyl-Sn-Glycero-3-Phosphocholine <=> lysophosphatidylcholine  (cytosol)
   Genes: WP_002895974.1 or HMPREF9382_RS06255

157. Lysophospholipase L1 (2-acylglycerophosphoethanolamine, n-C12:0), EC 3.1.1.5
   1-Acyl-sn-glycero-3-phosphoethanolamine (n-C12:0) + H2O => laurate + sn-Glycero-3-phosphoethanolamine + H+  (cytosol)
   Genes: HMPREF9382_RS01075

158. Glycerophosphodiester phosphodiesterase (Glycerophosphoethanolamine), EC 3.1.4.46
   sn-Glycero-3-phosphoethanolamine + H2O => Ethanolamine + Glycerol 3-phosphate + H+  (cytosol)
   Genes: WP_002907331.1 or HMPREF9382_RS04000

159. Lysophospholipase L1 (2-acylglycerophosphoethanolamine, n-C14:0), EC 3.1.1.5
   1-Acyl-sn-glycero-3-phosphoethanolamine (n-C14:0) + H2O => sn-Glycero-3-phosphoethanolamine + H+ + tetradecanoate (n-C14:0)  (cytosol)
   Genes: HMPREF9382_RS01075

160. Lysophospholipase L1 (2-acylglycerophosphoethanolamine, n-C14:1), EC 3.1.1.5
   1-Acyl-sn-glycero-3-phosphoethanolamine (n-C14:1) + H2O => sn-Glycero-3-phosphoethanolamine + H+ + tetradecenoate (n-C14:1)  (cytosol)
   Genes: HMPREF9382_RS01075

161. Lysophospholipase L1 (2-acylglycerophosphoethanolamine, n-C16:0), EC 3.1.1.5
   1-Acyl-sn-glycero-3-phosphoethanolamine (n-C16:0) + H2O => sn-Glycero-3-phosphoethanolamine + H+ + Hexadecanoate (n-C16:0)  (cytosol)
   Genes: HMPREF9382_RS01075

162. Lysophospholipase L1 (2-acylglycerophosphoethanolamine, n-C16:1), EC 3.1.1.5
   1-Acyl-sn-glycero-3-phosphoethanolamine (n-C16:1) + H2O => sn-Glycero-3-phosphoethanolamine + H+ + Hexadecenoate (n-C16:1)  (cytosol)
   Genes: HMPREF9382_RS01075

163. Lysophospholipase L1 (2-acylglycerophosphoethanolamine, n-C18:0), EC 3.1.1.5
   1-Acyl-sn-glycero-3-phosphoethanolamine (n-C18:0) + H2O => sn-Glycero-3-phosphoethanolamine + H+ + octadecanoate (n-C18:0)  (cytosol)
   Genes: HMPREF9382_RS01075

164. Lysophospholipase L1 (2-acylglycerophosphoethanolamine, n-C18:1), EC 3.1.1.5
   1-Acyl-sn-glycero-3-phosphoethanolamine (n-C18:1) + H2O => sn-Glycero-3-phosphoethanolamine + H+ + octadecenoate (n-C18:1)  (cytosol)
   Genes: HMPREF9382_RS01075

165. Lysophospholipase L1 (2-acylglycerophosphoglycerol, n-C12:0), EC 3.1.1.5
   1-Acyl-sn-glycero-3-phosphoglycerol (n-C12:0) + H2O => laurate + Glycerophosphoglycerol + H+  (cytosol)
   Genes: HMPREF9382_RS01075

166. Glycerophosphodiester phosphodiesterase (Glycerophosphoglycerol), EC 3.1.4.46
   Glycerophosphoglycerol + H2O => Glycerol 3-phosphate + Glycerol + H+  (cytosol)
   Genes: HMPREF9382_RS04000 or WP_002907331.1

167. Lysophospholipase L1 (2-acylglycerophosphoglycerol, n-C14:0), EC 3.1.1.5
   1-Acyl-sn-glycero-3-phosphoglycerol (n-C14:0) + H2O => Glycerophosphoglycerol + H+ + tetradecanoate (n-C14:0)  (cytosol)
   Genes: HMPREF9382_RS01075

168. Lysophospholipase L1 (2-acylglycerophosphoglycerol, n-C14:1), EC 3.1.1.5
   1-Acyl-sn-glycero-3-phosphoglycerol (n-C14:1) + H2O => Glycerophosphoglycerol + H+ + tetradecenoate (n-C14:1)  (cytosol)
   Genes: HMPREF9382_RS01075

169. Lysophospholipase L1 (2-acylglycerophosphoglycerol, n-C16:0), EC 3.1.1.5
   1-Acyl-sn-glycero-3-phosphoglycerol (n-C16:0) + H2O => Glycerophosphoglycerol + H+ + Hexadecanoate (n-C16:0)  (cytosol)
   Genes: HMPREF9382_RS01075

170. Lysophospholipase L1 (2-acylglycerophosphoglycerol, n-C16:1), EC 3.1.1.5
   1-Acyl-sn-glycero-3-phosphoglycerol (n-C16:1) + H2O => Glycerophosphoglycerol + H+ + Hexadecenoate (n-C16:1)  (cytosol)
   Genes: HMPREF9382_RS01075

171. Lysophospholipase L1 (2-acylglycerophosphoglycerol, n-C18:0), EC 3.1.1.5
   1-Acyl-sn-glycero-3-phosphoglycerol (n-C18:0) + H2O => Glycerophosphoglycerol + H+ + octadecanoate (n-C18:0)  (cytosol)
   Genes: HMPREF9382_RS01075

172. Lysophospholipase L1 (2-acylglycerophosphoglycerol, n-C18:1), EC 3.1.1.5
   1-Acyl-sn-glycero-3-phosphoglycerol (n-C18:1) + H2O => Glycerophosphoglycerol + H+ + octadecenoate (n-C18:1)  (cytosol)
   Genes: HMPREF9382_RS01075

173. Lysophospholipase L2 (2-acylglycerophosphotidate, n-C12:0), EC 3.1.1.5
   2-dodecanoyl-sn-glycerol 3-phosphate + H2O => laurate + Glycerol 3-phosphate + 2 H+  (cytosol)
   Genes: HMPREF9382_RS01075

174. Lysophospholipase L2 (2-acylglycerophosphotidate, n-C14:0), EC 3.1.1.5
   2-tetradecanoyl-sn-glycerol 3-phosphate + H2O => Glycerol 3-phosphate + 2 H+ + tetradecanoate (n-C14:0)  (cytosol)
   Genes: HMPREF9382_RS01075

175. Lysophospholipase L2 (2-acylglycerophosphotidate, n-C14:1), EC 3.1.1.5
   2-tetradec-7-enoyl-sn-glycerol 3-phosphate + H2O => Glycerol 3-phosphate + 2 H+ + tetradecenoate (n-C14:1)  (cytosol)
   Genes: HMPREF9382_RS01075

176. Lysophospholipase L2 (2-acylglycerophosphotidate, n-C16:0), EC 3.1.1.5
   2-hexadecanoyl-sn-glycerol 3-phosphate + H2O => Glycerol 3-phosphate + 2 H+ + Hexadecanoate (n-C16:0)  (cytosol)
   Genes: HMPREF9382_RS01075

177. Lysophospholipase L2 (2-acylglycerophosphotidate, n-C16:1), EC 3.1.1.5
   2-hexadec-9-enoyl-sn-glycerol 3-phosphate + H2O => Glycerol 3-phosphate + 2 H+ + Hexadecenoate (n-C16:1)  (cytosol)
   Genes: HMPREF9382_RS01075

178. Lysophospholipase L2 (2-acylglycerophosphotidate, n-C18:0), EC 3.1.1.5
   2-octadecanoyl-sn-glycerol 3-phosphate + H2O => Glycerol 3-phosphate + 2 H+ + octadecanoate (n-C18:0)  (cytosol)
   Genes: HMPREF9382_RS01075

179. Lysophospholipase L2 (2-acylglycerophosphotidate, n-C18:1), EC 3.1.1.5
   2-octadec-11-enoyl-sn-glycerol 3-phosphate + H2O => Glycerol 3-phosphate + 2 H+ + octadecenoate (n-C18:1)  (cytosol)
   Genes: HMPREF9382_RS01075

180. Lysophospholipase L2 (2-acylglycerophosphoethanolamine, n-C12:0), EC 3.1.1.5
   2-Acyl-sn-glycero-3-phosphoethanolamine (n-C12:0) + H2O => laurate + sn-Glycero-3-phosphoethanolamine + H+  (cytosol)
   Genes: HMPREF9382_RS01075

181. Lysophospholipase L2 (2-acylglycerophosphoethanolamine, n-C14:0), EC 3.1.1.5
   2-Acyl-sn-glycero-3-phosphoethanolamine (n-C14:0) + H2O => sn-Glycero-3-phosphoethanolamine + H+ + tetradecanoate (n-C14:0)  (cytosol)
   Genes: HMPREF9382_RS01075

182. Lysophospholipase L2 (2-acylglycerophosphoethanolamine, n-C14:1), EC 3.1.1.5
   2-Acyl-sn-glycero-3-phosphoethanolamine (n-C14:1) + H2O => sn-Glycero-3-phosphoethanolamine + H+ + tetradecenoate (n-C14:1)  (cytosol)
   Genes: HMPREF9382_RS01075

183. Lysophospholipase L2 (2-acylglycerophosphoethanolamine, n-C16:0), EC 3.1.1.5
   2-Acyl-sn-glycero-3-phosphoethanolamine (n-C16:0) + H2O => sn-Glycero-3-phosphoethanolamine + H+ + Hexadecanoate (n-C16:0)  (cytosol)
   Genes: HMPREF9382_RS01075

184. Lysophospholipase L2 (2-acylglycerophosphoethanolamine, n-C16:1), EC 3.1.1.5
   2-Acyl-sn-glycero-3-phosphoethanolamine (n-C16:1) + H2O => sn-Glycero-3-phosphoethanolamine + H+ + Hexadecenoate (n-C16:1)  (cytosol)
   Genes: HMPREF9382_RS01075

185. Lysophospholipase L2 (2-acylglycerophosphoethanolamine, n-C18:0), EC 3.1.1.5
   2-Acyl-sn-glycero-3-phosphoethanolamine (n-C18:0) + H2O => sn-Glycero-3-phosphoethanolamine + H+ + octadecanoate (n-C18:0)  (cytosol)
   Genes: HMPREF9382_RS01075

186. Lysophospholipase L2 (2-acylglycerophosphoethanolamine, n-C18:1), EC 3.1.1.5
   2-Acyl-sn-glycero-3-phosphoethanolamine (n-C18:1) + H2O => sn-Glycero-3-phosphoethanolamine + H+ + octadecenoate (n-C18:1)  (cytosol)
   Genes: HMPREF9382_RS01075

187. Lysophospholipase L2 (2-acylglycerophosphoglycerol, n-C12:0), EC 3.1.1.5
   2-Acyl-sn-glycero-3-phosphoglycerol (n-C12:0) + H2O => laurate + Glycerophosphoglycerol + H+  (cytosol)
   Genes: HMPREF9382_RS01075

188. Lysophospholipase L2 (2-acylglycerophosphoglycerol, n-C14:0), EC 3.1.1.5
   2-Acyl-sn-glycero-3-phosphoglycerol (n-C14:0) + H2O => Glycerophosphoglycerol + H+ + tetradecanoate (n-C14:0)  (cytosol)
   Genes: HMPREF9382_RS01075

189. Lysophospholipase L2 (2-acylglycerophosphoglycerol, n-C14:1), EC 3.1.1.5
   2-Acyl-sn-glycero-3-phosphoglycerol (n-C14:1) + H2O => Glycerophosphoglycerol + H+ + tetradecenoate (n-C14:1)  (cytosol)
   Genes: HMPREF9382_RS01075

190. Lysophospholipase L2 (2-acylglycerophosphoglycerol, n-C16:0), EC 3.1.1.5
   2-Acyl-sn-glycero-3-phosphoglycerol (n-C16:0) + H2O => Glycerophosphoglycerol + H+ + Hexadecanoate (n-C16:0)  (cytosol)
   Genes: HMPREF9382_RS01075

191. Lysophospholipase L2 (2-acylglycerophosphoglycerol, n-C16:1), EC 3.1.1.5
   2-Acyl-sn-glycero-3-phosphoglycerol (n-C16:1) + H2O => Glycerophosphoglycerol + H+ + Hexadecenoate (n-C16:1)  (cytosol)
   Genes: HMPREF9382_RS01075

192. Lysophospholipase L2 (2-acylglycerophosphoglycerol, n-C18:0), EC 3.1.1.5
   2-Acyl-sn-glycero-3-phosphoglycerol (n-C18:0) + H2O => Glycerophosphoglycerol + H+ + octadecanoate (n-C18:0)  (cytosol)
   Genes: HMPREF9382_RS01075

193. Lysophospholipase L2 (2-acylglycerophosphoglycerol, n-C18:1), EC 3.1.1.5
   2-Acyl-sn-glycero-3-phosphoglycerol (n-C18:1) + H2O => Glycerophosphoglycerol + H+ + octadecenoate (n-C18:1)  (cytosol)
   Genes: HMPREF9382_RS01075

194. CTP:N-methylethanolamine-phosphate cytidylyltransferase
   N-methylethanolaminium phosphate(1-) + CTP + H+ <=> CDP-N-methylethanolamine + Diphosphate  (cytosol)
   Genes: HMPREF9382_RS01815 or ispD [WP_002894037.1]

195. Phosphoethanolamine Cytidyltransferase, EC 2.7.7.14
   CTP + O-phosphonatoethanaminium(1-) + H+ => CDP-ethanolamine(1-) + Diphosphate  (cytosol)
   Genes: HMPREF9382_RS05150

196. Alkyl Acylglycerol Phosphoethanolamine Transferase
   1-alkyl 2-acylglycerol + CDP-ethanolamine(1-) + H+ => 1-alkyl 2-acylglycerol 3-phosphoethanolamine + CMP + H2O  (cytosol)
   Genes: HMPREF9382_RS00235 or WP_002908147.1